# Porphyrin metabolism - Dehalococcoides mccartyi DCMB5
KEGG pathway dmd00860
Organism: Dehalococcoides mccartyi DCMB5 (Prokaryotes > Bacteria > Chloroflexota > Dehalococcoides)
Projected from a reference pathway through KEGG orthologs, so not all of it need apply to this organism.
Class: Metabolism > Metabolism of cofactors and vitamins

[Cobalamin biosynthesis, cobyrinate a,c-diamide => cobalamin (module M00122, complete in this genome)]
(1) Cob(II)yrinate a,c diamide => Adenosyl cobyrinate a,c diamide. 2 ATP + 2 Cob(II)yrinate a,c diamide + [Reduced NADPH---hemoprotein reductase] <=> 2 Triphosphate + 2 Adenosyl cobyrinate a,c diamide + [Oxidized NADPH---hemoprotein reductase] (R12184, EC 2.5.1.17). Catalysed by cob(I)alamin adenosyltransferase: cobA2 (dcmb_1024), cobA3 (dcmb_1086), cobA1 (dcmb_250).
(2) Adenosyl cobyrinate a,c diamide => Adenosyl cobyrinate hexaamide. Adenosyl cobyrinate a,c diamide + 4 L-Glutamine + 4 ATP + 4 H2O <=> Adenosyl cobyrinate hexaamide + 4 L-Glutamate + 4 Orthophosphate + 4 ADP (R05225, EC 6.3.5.10). Catalysed by adenosylcobyric acid synthase: cobQ (dcmb_870).
(3) Adenosyl cobyrinate hexaamide => Adenosyl cobinamide. ATP + Adenosyl cobyrinate hexaamide + (R)-1-Aminopropan-2-ol <=> ADP + Orthophosphate + Adenosyl cobinamide (R07302, EC 6.3.1.10). Catalysed by adenosylcobinamide-phosphate synthase: cbiB2 (dcmb_1023), dcmb_251, cbiB1 (dcmb_657).
(4) Adenosyl cobinamide => Adenosyl cobinamide phosphate. Adenosyl cobinamide + ATP <=> Adenosyl cobinamide phosphate + ADP (R05221, EC 2.7.1.156). Catalysed by adenosylcobinamide kinase / adenosylcobinamide-phosphate guanylyltransferase: cobU (dcmb_662). Alternatively: Adenosyl cobinamide + GTP <=> Adenosyl cobinamide phosphate + GDP (R06558, EC 2.7.1.156). Catalysed by adenosylcobinamide kinase / adenosylcobinamide-phosphate guanylyltransferase: cobU.
Alternative to steps 3-4: Adenosyl cobyrinate hexaamide => Adenosyl cobinamide phosphate. Adenosyl cobyrinate hexaamide + D-1-Aminopropan-2-ol O-phosphate + ATP <=> Adenosyl cobinamide phosphate + ADP + Orthophosphate (R06529, EC 6.3.1.10). Catalysed by adenosylcobinamide-phosphate synthase: cbiB2, dcmb_251, cbiB1.
(5) Adenosyl cobinamide phosphate => Adenosine-GDP-cobinamide. Adenosyl cobinamide phosphate + GTP <=> Adenosine-GDP-cobinamide + Diphosphate (R05222, EC 2.7.7.62). Catalysed by adenosylcobinamide kinase / adenosylcobinamide-phosphate guanylyltransferase: cobU.
(6) New starting compound: Dimethylbenzimidazole => N1-(5-Phospho-alpha-D-ribosyl)-5,6-dimethylbenzimidazole. Nicotinate D-ribonucleotide + Dimethylbenzimidazole <=> Nicotinate + N1-(5-Phospho-alpha-D-ribosyl)-5,6-dimethylbenzimidazole + H+ (R04148, EC 2.4.2.21). Catalysed by nicotinate-nucleotide--dimethylbenzimidazole phosphoribosyltransferase: cobT (dcmb_659).
(7) N1-(5-Phospho-alpha-D-ribosyl)-5,6-dimethylbenzimidazole => alpha-Ribazole. N1-(5-Phospho-alpha-D-ribosyl)-5,6-dimethylbenzimidazole + H2O <=> alpha-Ribazole + Orthophosphate (R04594, EC 3.1.3.73). Catalysed by alpha-ribazole phosphatase: cobC (dcmb_661).
(8) Adenosine-GDP-cobinamide + alpha-Ribazole => Cobamide coenzyme. Cobamide coenzyme + GMP <=> Adenosine-GDP-cobinamide + alpha-Ribazole (R05223, EC 2.7.8.26). Catalysed by adenosylcobinamide-GDP ribazoletransferase: cobS (dcmb_660).

[Further reactions]
Cobalt-precorrin 7 => Cobalt-precorrin 8. Cobalt-precorrin 7 + S-Adenosyl-L-methionine <=> Cobalt-precorrin 8 + S-Adenosyl-L-homocysteine (R07775, EC 2.1.1.289). Catalysed by cobalt-precorrin-7 (C5)-methyltransferase: dcmb_245.
Cobyrinate => Cob(II)yrinate a,c diamide. Cobyrinate + 2 L-Glutamine + 2 ATP + 2 H2O <=> Cob(II)yrinate a,c diamide + 2 L-Glutamate + 2 ADP + 2 Orthophosphate (R05815, EC 6.3.5.11). Catalysed by cobyrinic acid a,c-diamide synthase: cbiA (dcmb_150).
Hydrogenobyrinate => Hydrogenobyrinate a,c diamide. Hydrogenobyrinate + 2 L-Glutamine + 2 ATP + 2 H2O <=> Hydrogenobyrinate a,c diamide + 2 Orthophosphate + 2 L-Glutamate + 2 ADP (R05224, EC 6.3.5.9). Catalysed by cobyrinic acid a,c-diamide synthase: cbiA.
L-Glutamate => L-Glutamyl-tRNA(Glu). tRNA(Glu) + L-Glutamate + ATP <=> L-Glutamyl-tRNA(Glu) + Diphosphate + AMP (R05578, EC 6.1.1.17). Catalysed by glutamyl-tRNA synthetase: gltX (dcmb_1224).
Cob(I)yrinate a,c diamide => Adenosyl cobyrinate a,c diamide. Cob(I)yrinate a,c diamide + ATP <=> Adenosyl cobyrinate a,c diamide + Triphosphate (R05220, EC 2.5.1.17). Catalysed by cob(I)alamin adenosyltransferase: cobA2, cobA3, cobA1.
Fe2+ => Fe3+. Oxygen + 4 Fe2+ + 4 H+ <=> 4 Fe3+ + 2 H2O (R00078, EC 1.16.3.1). Catalysed by bacterioferritin: dcmb_889.
Adenosyl cobinamide => Adenosyl cobyrinate hexaamide. Adenosyl cobyrinate hexaamide + (R)-1-Aminopropan-2-ol <=> Adenosyl cobinamide + H2O (R05226, EC 3.5.1.90). Catalysed by adenosylcobinamide hydrolase: cbiZ (dcmb_1046), cbiZ (dcmb_656).
Cob(I)alamin => Cobamide coenzyme. ATP + Cob(I)alamin <=> Triphosphate + Cobamide coenzyme (R01492, EC 2.5.1.17). Catalysed by cob(I)alamin adenosyltransferase: cobA2, cobA3, cobA1.
Cobinamide => Adenosyl cobinamide. ATP + Cobinamide <=> Triphosphate + Adenosyl cobinamide (R07268, EC 2.5.1.17). Catalysed by cob(I)alamin adenosyltransferase: cobA2, cobA3, cobA1.

[Modules complete in this genome]
Cobalamin biosynthesis, cobyrinate a,c-diamide => cobalamin (M00122)
